One subsystem of SRR9274778.asm1 (Gibbons-Lab/2021_microbiome_course_data), a genome-scale metabolic model of an organism or community that the file does not name: 18 reactions and 23 genes.
The model file names no subsystems; reactions are grouped by the subsystem or pathway that their identifiers have in BiGG, VMH, KEGG or MetaCyc, so a group may be only a fragment of its pathway.

1. AADb
   Acetate + ATP ⇌ Acetyl-adenylate + Diphosphate  (cytosol)
   Genes: k141_84_7

2. AADa
   Acetyl-adenylate + CoA ⇌ Acetyl-CoA + AMP  (cytosol)
   Genes: k141_84_7

3. Acetaldehyde dehydrogenase (acetylating), EC 1.2.1.10
   Acetaldehyde + CoA + NAD+ ⇌ Acetyl-CoA + H+ + NADH  (cytosol)
   Genes: k141_137_19 or k141_35_69

4. Phosphotransacetylase, EC 2.3.1.8
   Acetyl-CoA + Phosphate ⇌ Acetyl phosphate + CoA  (cytosol)
   Genes: k141_161_61 or k141_171_16 or k141_82_78

5. Acetate kinase, EC 2.7.2.1, 2.7.2.15
   Acetate + ATP ⇌ Acetyl phosphate + ADP  (cytosol)
   Genes: k141_161_62 or k141_194_154

6. Succinyl-CoA:acetate CoA transferase, EC 2.8.3.18
   Acetate + Succinyl-CoA ⇌ Acetyl-CoA + Succinate  (cytosol)
   Genes: k141_221_276

7. 2-alpha-Hydroxyethylthiamine diphosphate lipoamide
   Hydroxy ethyl Thiamin diphosphate + Lipoamide ⇌ S-Acetyldihydrolipoamide + Thiamine diphosphate  (cytosol)

8. Acetyl-CoA synthetase, EC 6.2.1.1
   Acetate + ATP + CoA → Acetyl-CoA + AMP + Diphosphate  (cytosol)
   Genes: k141_84_7

9. Aldose reductase (acetol)
   Acetol cytosol + H+ + NADPH → (S)-Propane-1,2-diol + NADP+  (cytosol)
   Genes: k141_137_19

10. D-lactate dehydrogenase, EC 1.1.1.28
   D-Lactate + NAD+ ⇌ H+ + NADH + Pyruvate  (cytosol)
   Genes: k141_189_37

11. D3AIBT
   D-3-Amino-isobutanoate + Pyruvate ⇌ 2-Methyl-3-oxopropanoate + L-Alanine  (cytosol)

12. Pyruvate formate lyase, EC 2.3.1.54
   CoA + Pyruvate → Acetyl-CoA + Formate  (cytosol)
   Genes: k141_194_195 or k141_88_9 or (k141_194_194 and k141_194_195) or (k141_88_10 and k141_88_9)

13. Pyruvate flavodoxin oxidoreductase, EC 1.2.7.-, 1.2.7.1
   CoA + Flavodoxin (oxidized) - obsolete + H+ + Pyruvate → Acetyl-CoA + CO2 + Flavodoxin (reduced) - obsolete  (cytosol)
   Genes: k141_133_15 and k141_157_12

14. Sodium transport out via ABC system, EC 3.6.3.15, 3.6.3.7
   ATP [cytosol] + H2O [cytosol] + Sodium [cytosol] → ADP [cytosol] + H+ [cytosol] + Sodium [extracellular space] + Phosphate [cytosol]
   Genes: k141_27_102 or (k141_146_4 and k141_146_5)

15. Oxaloacetate decarboxylase, EC 1.1.1.38, 1.1.1.40, 4.1.1.3
   H+ + Oxaloacetate → CO2 + Pyruvate  (cytosol)
   Genes: k141_171_16 or k141_189_26 or (k141_131_293 and k141_189_26)

16. Oxaloacetate decarboxylase sodium pump
   H+ [cytosol] + 2 Sodium [cytosol] + Oxaloacetate [cytosol] → CO2 [cytosol] + 2 Sodium [periplasm] + Pyruvate [cytosol]
   Genes: k141_189_26 and k141_74_2

17. Alcohol dehydrogenase  reverse rxn  acetaldehyde   ethanol, EC 1.1.1.1, 1.1.1.71
   Acetaldehyde + H+ + NADH ⇌ Ethanol + NAD+  (cytosol)
   Genes: k141_122_12

18. Alcohol dehydrogenase (ethanol), EC 1.1.1.1, 1.1.1.71
   Ethanol + NAD+ ⇌ Acetaldehyde + H+ + NADH  (cytosol)
   Genes: k141_137_19 or k141_35_69

Subsystem: Pyruvate metabolism